# Steroid degradation - Geobacillus sp. JS12
KEGG pathway gej00984
Organism: Geobacillus sp. JS12 (Prokaryotes > Bacteria > Bacilli > Geobacillus)
Projected from a reference pathway through KEGG orthologs, so not all of it need apply to this organism.
Class: Metabolism > Xenobiotics biodegradation and metabolism

Reactions
* 3-[(3aS,4S,5R,7aS)-5-Hydroxy-7a-methyl-1-oxooctahydro-1H-inden-4-yl]-3-oxopropanoyl-CoA => Acetyl-CoA + (3aS,4S,5R,7aS)-5-Hydroxy-7a-methyl-1-oxooctahydro-1H-indene-4-carboxyl-CoA. 3-[(3aS,4S,5R,7aS)-5-Hydroxy-7a-methyl-1-oxooctahydro-1H-inden-4-yl]-3-oxopropanoyl-CoA + CoA <=> (3aS,4S,5R,7aS)-5-Hydroxy-7a-methyl-1-oxooctahydro-1H-indene-4-carboxyl-CoA + Acetyl-CoA (R13479, EC 2.3.1.16). Catalysed by acetyl-CoA acyltransferase: A0V43_03735, A0V43_12925.
* 9-Carboxy-6-methyl-3,7-dioxononanoyl-CoA => Acetyl-CoA + 7-Carboxy-4-methyl-5-oxoheptanoyl-CoA. 9-Carboxy-6-methyl-3,7-dioxononanoyl-CoA + CoA <=> 7-Carboxy-4-methyl-5-oxoheptanoyl-CoA + Acetyl-CoA (R13483, EC 2.3.1.16). Catalysed by acetyl-CoA acyltransferase: A0V43_03735, A0V43_12925.
* 3,24-Dioxocholest-4-en-26-oyl-CoA => Propanoyl-CoA + 3-Oxochol-4-en-24-oyl-CoA. 3,24-Dioxocholest-4-en-26-oyl-CoA + CoA <=> 3-Oxochol-4-en-24-oyl-CoA + Propanoyl-CoA (R13467, EC 2.3.1.16). Catalysed by acetyl-CoA acyltransferase: A0V43_03735, A0V43_12925.
* 3,22-Dioxochol-4-en-24-oyl-CoA => Acetyl-CoA + 3-Oxopregnene-20-carboxyl-CoA. 3,22-Dioxochol-4-en-24-oyl-CoA + CoA <=> 3-Oxopregnene-20-carboxyl-CoA + Acetyl-CoA (R13471, EC 2.3.1.16). Catalysed by acetyl-CoA acyltransferase: A0V43_03735, A0V43_12925.
